ecModel_batch (SysBioChalmers/EnzymeConstrained_humanModels): Protein degradation (part 2 of 2)
Organism: Homo sapiens
90 reactions and 18 genes.

46. (No9) (HMR_5274No9)
   1.7806e-06 prot_O60911 [extracellular] + pmet_HMR_5274 [lysosome] -> 203 ADP [lysosome] + 30 alanine [lysosome] + 9 arginine [lysosome] + 21 asparagine [lysosome] + 25 aspartate [lysosome] + 12 cysteine [lysosome] + 25 glutamate [lysosome] + 17 glutamine [lysosome] + 31 glycine [lysosome] + 13 histidine [lysosome] + 18 isoleucine [lysosome] + 31 leucine [lysosome] + 35 lysine [lysosome] + 5 methionine [lysosome] + 8 phenylalanine [lysosome] + 203 Pi [lysosome] + 21 proline [lysosome] + 18 serine [lysosome] + 22 threonine [lysosome] + 8 tryptophan [lysosome] + 21 tyrosine [lysosome] + 36 valine [lysosome]
   Genes: CTSV

47. (No10) (HMR_5274No10)
   3.0525e-06 prot_P43235 [extracellular] + pmet_HMR_5274 [lysosome] -> 203 ADP [lysosome] + 30 alanine [lysosome] + 9 arginine [lysosome] + 21 asparagine [lysosome] + 25 aspartate [lysosome] + 12 cysteine [lysosome] + 25 glutamate [lysosome] + 17 glutamine [lysosome] + 31 glycine [lysosome] + 13 histidine [lysosome] + 18 isoleucine [lysosome] + 31 leucine [lysosome] + 35 lysine [lysosome] + 5 methionine [lysosome] + 8 phenylalanine [lysosome] + 203 Pi [lysosome] + 21 proline [lysosome] + 18 serine [lysosome] + 22 threonine [lysosome] + 8 tryptophan [lysosome] + 21 tyrosine [lysosome] + 36 valine [lysosome]
   Genes: CTSK

48. (No11) (HMR_5274No11)
   6.3131e-06 prot_P25774 [extracellular] + pmet_HMR_5274 [lysosome] -> 203 ADP [lysosome] + 30 alanine [lysosome] + 9 arginine [lysosome] + 21 asparagine [lysosome] + 25 aspartate [lysosome] + 12 cysteine [lysosome] + 25 glutamate [lysosome] + 17 glutamine [lysosome] + 31 glycine [lysosome] + 13 histidine [lysosome] + 18 isoleucine [lysosome] + 31 leucine [lysosome] + 35 lysine [lysosome] + 5 methionine [lysosome] + 8 phenylalanine [lysosome] + 203 Pi [lysosome] + 21 proline [lysosome] + 18 serine [lysosome] + 22 threonine [lysosome] + 8 tryptophan [lysosome] + 21 tyrosine [lysosome] + 36 valine [lysosome]
   Genes: CTSS

49. (No12) (HMR_5274No12)
   7.6313e-07 prot_P07858 [extracellular] + pmet_HMR_5274 [lysosome] -> 203 ADP [lysosome] + 30 alanine [lysosome] + 9 arginine [lysosome] + 21 asparagine [lysosome] + 25 aspartate [lysosome] + 12 cysteine [lysosome] + 25 glutamate [lysosome] + 17 glutamine [lysosome] + 31 glycine [lysosome] + 13 histidine [lysosome] + 18 isoleucine [lysosome] + 31 leucine [lysosome] + 35 lysine [lysosome] + 5 methionine [lysosome] + 8 phenylalanine [lysosome] + 203 Pi [lysosome] + 21 proline [lysosome] + 18 serine [lysosome] + 22 threonine [lysosome] + 8 tryptophan [lysosome] + 21 tyrosine [lysosome] + 36 valine [lysosome]
   Genes: CTSB

50. (No13) (HMR_5274No13)
   6.6677e-06 prot_O14773 [extracellular] + pmet_HMR_5274 [lysosome] -> 203 ADP [lysosome] + 30 alanine [lysosome] + 9 arginine [lysosome] + 21 asparagine [lysosome] + 25 aspartate [lysosome] + 12 cysteine [lysosome] + 25 glutamate [lysosome] + 17 glutamine [lysosome] + 31 glycine [lysosome] + 13 histidine [lysosome] + 18 isoleucine [lysosome] + 31 leucine [lysosome] + 35 lysine [lysosome] + 5 methionine [lysosome] + 8 phenylalanine [lysosome] + 203 Pi [lysosome] + 21 proline [lysosome] + 18 serine [lysosome] + 22 threonine [lysosome] + 8 tryptophan [lysosome] + 21 tyrosine [lysosome] + 36 valine [lysosome]
   Genes: TPP1

51. (No14) (HMR_5274No14)
   7.6313e-07 prot_P56202 [extracellular] + pmet_HMR_5274 [lysosome] -> 203 ADP [lysosome] + 30 alanine [lysosome] + 9 arginine [lysosome] + 21 asparagine [lysosome] + 25 aspartate [lysosome] + 12 cysteine [lysosome] + 25 glutamate [lysosome] + 17 glutamine [lysosome] + 31 glycine [lysosome] + 13 histidine [lysosome] + 18 isoleucine [lysosome] + 31 leucine [lysosome] + 35 lysine [lysosome] + 5 methionine [lysosome] + 8 phenylalanine [lysosome] + 203 Pi [lysosome] + 21 proline [lysosome] + 18 serine [lysosome] + 22 threonine [lysosome] + 8 tryptophan [lysosome] + 21 tyrosine [lysosome] + 36 valine [lysosome]
   Genes: CTSW

52. (No15) (HMR_5274No15)
   9.5785e-05 prot_Q9UBX1 [extracellular] + pmet_HMR_5274 [lysosome] -> 203 ADP [lysosome] + 30 alanine [lysosome] + 9 arginine [lysosome] + 21 asparagine [lysosome] + 25 aspartate [lysosome] + 12 cysteine [lysosome] + 25 glutamate [lysosome] + 17 glutamine [lysosome] + 31 glycine [lysosome] + 13 histidine [lysosome] + 18 isoleucine [lysosome] + 31 leucine [lysosome] + 35 lysine [lysosome] + 5 methionine [lysosome] + 8 phenylalanine [lysosome] + 203 Pi [lysosome] + 21 proline [lysosome] + 18 serine [lysosome] + 22 threonine [lysosome] + 8 tryptophan [lysosome] + 21 tyrosine [lysosome] + 36 valine [lysosome]
   Genes: CTSF

53. (No16) (HMR_5274No16)
   7.6313e-07 prot_P43234 [extracellular] + pmet_HMR_5274 [lysosome] -> 203 ADP [lysosome] + 30 alanine [lysosome] + 9 arginine [lysosome] + 21 asparagine [lysosome] + 25 aspartate [lysosome] + 12 cysteine [lysosome] + 25 glutamate [lysosome] + 17 glutamine [lysosome] + 31 glycine [lysosome] + 13 histidine [lysosome] + 18 isoleucine [lysosome] + 31 leucine [lysosome] + 35 lysine [lysosome] + 5 methionine [lysosome] + 8 phenylalanine [lysosome] + 203 Pi [lysosome] + 21 proline [lysosome] + 18 serine [lysosome] + 22 threonine [lysosome] + 8 tryptophan [lysosome] + 21 tyrosine [lysosome] + 36 valine [lysosome]
   Genes: CTSO

54. (arm) (arm_HMR_5282)
   apoE + 158 ATP + 158 H2O -> pmet_HMR_5282  (lysosome)
   Genes: CTSA or LGMN or CTSZ or CTSH or CTSC or CTSD or NAPSA or CTSL or CTSV or CTSK or CTSS or CTSB or TPP1 or CTSW or CTSF or CTSO

55. (No1) (HMR_5282No1)
   1.5632e-07 prot_P10619 [extracellular] + pmet_HMR_5282 [lysosome] -> 158 ADP [lysosome] + 39 alanine [lysosome] + 34 arginine [lysosome] + asparagine [lysosome] + 11 aspartate [lysosome] + 2 cysteine [lysosome] + 40 glutamate [lysosome] + 32 glutamine [lysosome] + 18 glycine [lysosome] + 2 histidine [lysosome] + 2 isoleucine [lysosome] + 41 leucine [lysosome] + 13 lysine [lysosome] + 8 methionine [lysosome] + 4 phenylalanine [lysosome] + 158 Pi [lysosome] + 8 proline [lysosome] + 14 serine [lysosome] + 12 threonine [lysosome] + 8 tryptophan [lysosome] + 4 tyrosine [lysosome] + 24 valine [lysosome]
   Genes: CTSA

56. (No2) (HMR_5282No2)
   6.0386e-06 prot_Q99538 [extracellular] + pmet_HMR_5282 [lysosome] -> 158 ADP [lysosome] + 39 alanine [lysosome] + 34 arginine [lysosome] + asparagine [lysosome] + 11 aspartate [lysosome] + 2 cysteine [lysosome] + 40 glutamate [lysosome] + 32 glutamine [lysosome] + 18 glycine [lysosome] + 2 histidine [lysosome] + 2 isoleucine [lysosome] + 41 leucine [lysosome] + 13 lysine [lysosome] + 8 methionine [lysosome] + 4 phenylalanine [lysosome] + 158 Pi [lysosome] + 8 proline [lysosome] + 14 serine [lysosome] + 12 threonine [lysosome] + 8 tryptophan [lysosome] + 4 tyrosine [lysosome] + 24 valine [lysosome]
   Genes: LGMN

57. (No3) (HMR_5282No3)
   4.5687e-05 prot_Q9UBR2 [extracellular] + pmet_HMR_5282 [lysosome] -> 158 ADP [lysosome] + 39 alanine [lysosome] + 34 arginine [lysosome] + asparagine [lysosome] + 11 aspartate [lysosome] + 2 cysteine [lysosome] + 40 glutamate [lysosome] + 32 glutamine [lysosome] + 18 glycine [lysosome] + 2 histidine [lysosome] + 2 isoleucine [lysosome] + 41 leucine [lysosome] + 13 lysine [lysosome] + 8 methionine [lysosome] + 4 phenylalanine [lysosome] + 158 Pi [lysosome] + 8 proline [lysosome] + 14 serine [lysosome] + 12 threonine [lysosome] + 8 tryptophan [lysosome] + 4 tyrosine [lysosome] + 24 valine [lysosome]
   Genes: CTSZ

58. (No4) (HMR_5282No4)
   0.00010979 prot_P09668 [extracellular] + pmet_HMR_5282 [lysosome] -> 158 ADP [lysosome] + 39 alanine [lysosome] + 34 arginine [lysosome] + asparagine [lysosome] + 11 aspartate [lysosome] + 2 cysteine [lysosome] + 40 glutamate [lysosome] + 32 glutamine [lysosome] + 18 glycine [lysosome] + 2 histidine [lysosome] + 2 isoleucine [lysosome] + 41 leucine [lysosome] + 13 lysine [lysosome] + 8 methionine [lysosome] + 4 phenylalanine [lysosome] + 158 Pi [lysosome] + 8 proline [lysosome] + 14 serine [lysosome] + 12 threonine [lysosome] + 8 tryptophan [lysosome] + 4 tyrosine [lysosome] + 24 valine [lysosome]
   Genes: CTSH

59. (No5) (HMR_5282No5)
   9.4805e-07 prot_P53634 [extracellular] + pmet_HMR_5282 [lysosome] -> 158 ADP [lysosome] + 39 alanine [lysosome] + 34 arginine [lysosome] + asparagine [lysosome] + 11 aspartate [lysosome] + 2 cysteine [lysosome] + 40 glutamate [lysosome] + 32 glutamine [lysosome] + 18 glycine [lysosome] + 2 histidine [lysosome] + 2 isoleucine [lysosome] + 41 leucine [lysosome] + 13 lysine [lysosome] + 8 methionine [lysosome] + 4 phenylalanine [lysosome] + 158 Pi [lysosome] + 8 proline [lysosome] + 14 serine [lysosome] + 12 threonine [lysosome] + 8 tryptophan [lysosome] + 4 tyrosine [lysosome] + 24 valine [lysosome]
   Genes: CTSC

60. (No6) (HMR_5282No6)
   8.8464e-06 prot_P07339 [extracellular] + pmet_HMR_5282 [lysosome] -> 158 ADP [lysosome] + 39 alanine [lysosome] + 34 arginine [lysosome] + asparagine [lysosome] + 11 aspartate [lysosome] + 2 cysteine [lysosome] + 40 glutamate [lysosome] + 32 glutamine [lysosome] + 18 glycine [lysosome] + 2 histidine [lysosome] + 2 isoleucine [lysosome] + 41 leucine [lysosome] + 13 lysine [lysosome] + 8 methionine [lysosome] + 4 phenylalanine [lysosome] + 158 Pi [lysosome] + 8 proline [lysosome] + 14 serine [lysosome] + 12 threonine [lysosome] + 8 tryptophan [lysosome] + 4 tyrosine [lysosome] + 24 valine [lysosome]
   Genes: CTSD

61. (No7) (HMR_5282No7)
   7.716e-07 prot_O96009 [extracellular] + pmet_HMR_5282 [lysosome] -> 158 ADP [lysosome] + 39 alanine [lysosome] + 34 arginine [lysosome] + asparagine [lysosome] + 11 aspartate [lysosome] + 2 cysteine [lysosome] + 40 glutamate [lysosome] + 32 glutamine [lysosome] + 18 glycine [lysosome] + 2 histidine [lysosome] + 2 isoleucine [lysosome] + 41 leucine [lysosome] + 13 lysine [lysosome] + 8 methionine [lysosome] + 4 phenylalanine [lysosome] + 158 Pi [lysosome] + 8 proline [lysosome] + 14 serine [lysosome] + 12 threonine [lysosome] + 8 tryptophan [lysosome] + 4 tyrosine [lysosome] + 24 valine [lysosome]
   Genes: NAPSA

62. (No8) (HMR_5282No8)
   5.5556e-06 prot_P07711 [extracellular] + pmet_HMR_5282 [lysosome] -> 158 ADP [lysosome] + 39 alanine [lysosome] + 34 arginine [lysosome] + asparagine [lysosome] + 11 aspartate [lysosome] + 2 cysteine [lysosome] + 40 glutamate [lysosome] + 32 glutamine [lysosome] + 18 glycine [lysosome] + 2 histidine [lysosome] + 2 isoleucine [lysosome] + 41 leucine [lysosome] + 13 lysine [lysosome] + 8 methionine [lysosome] + 4 phenylalanine [lysosome] + 158 Pi [lysosome] + 8 proline [lysosome] + 14 serine [lysosome] + 12 threonine [lysosome] + 8 tryptophan [lysosome] + 4 tyrosine [lysosome] + 24 valine [lysosome]
   Genes: CTSL

63. (No9) (HMR_5282No9)
   1.7806e-06 prot_O60911 [extracellular] + pmet_HMR_5282 [lysosome] -> 158 ADP [lysosome] + 39 alanine [lysosome] + 34 arginine [lysosome] + asparagine [lysosome] + 11 aspartate [lysosome] + 2 cysteine [lysosome] + 40 glutamate [lysosome] + 32 glutamine [lysosome] + 18 glycine [lysosome] + 2 histidine [lysosome] + 2 isoleucine [lysosome] + 41 leucine [lysosome] + 13 lysine [lysosome] + 8 methionine [lysosome] + 4 phenylalanine [lysosome] + 158 Pi [lysosome] + 8 proline [lysosome] + 14 serine [lysosome] + 12 threonine [lysosome] + 8 tryptophan [lysosome] + 4 tyrosine [lysosome] + 24 valine [lysosome]
   Genes: CTSV

64. (No10) (HMR_5282No10)
   3.0525e-06 prot_P43235 [extracellular] + pmet_HMR_5282 [lysosome] -> 158 ADP [lysosome] + 39 alanine [lysosome] + 34 arginine [lysosome] + asparagine [lysosome] + 11 aspartate [lysosome] + 2 cysteine [lysosome] + 40 glutamate [lysosome] + 32 glutamine [lysosome] + 18 glycine [lysosome] + 2 histidine [lysosome] + 2 isoleucine [lysosome] + 41 leucine [lysosome] + 13 lysine [lysosome] + 8 methionine [lysosome] + 4 phenylalanine [lysosome] + 158 Pi [lysosome] + 8 proline [lysosome] + 14 serine [lysosome] + 12 threonine [lysosome] + 8 tryptophan [lysosome] + 4 tyrosine [lysosome] + 24 valine [lysosome]
   Genes: CTSK

65. (No11) (HMR_5282No11)
   6.3131e-06 prot_P25774 [extracellular] + pmet_HMR_5282 [lysosome] -> 158 ADP [lysosome] + 39 alanine [lysosome] + 34 arginine [lysosome] + asparagine [lysosome] + 11 aspartate [lysosome] + 2 cysteine [lysosome] + 40 glutamate [lysosome] + 32 glutamine [lysosome] + 18 glycine [lysosome] + 2 histidine [lysosome] + 2 isoleucine [lysosome] + 41 leucine [lysosome] + 13 lysine [lysosome] + 8 methionine [lysosome] + 4 phenylalanine [lysosome] + 158 Pi [lysosome] + 8 proline [lysosome] + 14 serine [lysosome] + 12 threonine [lysosome] + 8 tryptophan [lysosome] + 4 tyrosine [lysosome] + 24 valine [lysosome]
   Genes: CTSS

66. (No12) (HMR_5282No12)
   7.6313e-07 prot_P07858 [extracellular] + pmet_HMR_5282 [lysosome] -> 158 ADP [lysosome] + 39 alanine [lysosome] + 34 arginine [lysosome] + asparagine [lysosome] + 11 aspartate [lysosome] + 2 cysteine [lysosome] + 40 glutamate [lysosome] + 32 glutamine [lysosome] + 18 glycine [lysosome] + 2 histidine [lysosome] + 2 isoleucine [lysosome] + 41 leucine [lysosome] + 13 lysine [lysosome] + 8 methionine [lysosome] + 4 phenylalanine [lysosome] + 158 Pi [lysosome] + 8 proline [lysosome] + 14 serine [lysosome] + 12 threonine [lysosome] + 8 tryptophan [lysosome] + 4 tyrosine [lysosome] + 24 valine [lysosome]
   Genes: CTSB

67. (No13) (HMR_5282No13)
   6.6677e-06 prot_O14773 [extracellular] + pmet_HMR_5282 [lysosome] -> 158 ADP [lysosome] + 39 alanine [lysosome] + 34 arginine [lysosome] + asparagine [lysosome] + 11 aspartate [lysosome] + 2 cysteine [lysosome] + 40 glutamate [lysosome] + 32 glutamine [lysosome] + 18 glycine [lysosome] + 2 histidine [lysosome] + 2 isoleucine [lysosome] + 41 leucine [lysosome] + 13 lysine [lysosome] + 8 methionine [lysosome] + 4 phenylalanine [lysosome] + 158 Pi [lysosome] + 8 proline [lysosome] + 14 serine [lysosome] + 12 threonine [lysosome] + 8 tryptophan [lysosome] + 4 tyrosine [lysosome] + 24 valine [lysosome]
   Genes: TPP1

68. (No14) (HMR_5282No14)
   7.6313e-07 prot_P56202 [extracellular] + pmet_HMR_5282 [lysosome] -> 158 ADP [lysosome] + 39 alanine [lysosome] + 34 arginine [lysosome] + asparagine [lysosome] + 11 aspartate [lysosome] + 2 cysteine [lysosome] + 40 glutamate [lysosome] + 32 glutamine [lysosome] + 18 glycine [lysosome] + 2 histidine [lysosome] + 2 isoleucine [lysosome] + 41 leucine [lysosome] + 13 lysine [lysosome] + 8 methionine [lysosome] + 4 phenylalanine [lysosome] + 158 Pi [lysosome] + 8 proline [lysosome] + 14 serine [lysosome] + 12 threonine [lysosome] + 8 tryptophan [lysosome] + 4 tyrosine [lysosome] + 24 valine [lysosome]
   Genes: CTSW

69. (No15) (HMR_5282No15)
   9.5785e-05 prot_Q9UBX1 [extracellular] + pmet_HMR_5282 [lysosome] -> 158 ADP [lysosome] + 39 alanine [lysosome] + 34 arginine [lysosome] + asparagine [lysosome] + 11 aspartate [lysosome] + 2 cysteine [lysosome] + 40 glutamate [lysosome] + 32 glutamine [lysosome] + 18 glycine [lysosome] + 2 histidine [lysosome] + 2 isoleucine [lysosome] + 41 leucine [lysosome] + 13 lysine [lysosome] + 8 methionine [lysosome] + 4 phenylalanine [lysosome] + 158 Pi [lysosome] + 8 proline [lysosome] + 14 serine [lysosome] + 12 threonine [lysosome] + 8 tryptophan [lysosome] + 4 tyrosine [lysosome] + 24 valine [lysosome]
   Genes: CTSF

70. (No16) (HMR_5282No16)
   7.6313e-07 prot_P43234 [extracellular] + pmet_HMR_5282 [lysosome] -> 158 ADP [lysosome] + 39 alanine [lysosome] + 34 arginine [lysosome] + asparagine [lysosome] + 11 aspartate [lysosome] + 2 cysteine [lysosome] + 40 glutamate [lysosome] + 32 glutamine [lysosome] + 18 glycine [lysosome] + 2 histidine [lysosome] + 2 isoleucine [lysosome] + 41 leucine [lysosome] + 13 lysine [lysosome] + 8 methionine [lysosome] + 4 phenylalanine [lysosome] + 158 Pi [lysosome] + 8 proline [lysosome] + 14 serine [lysosome] + 12 threonine [lysosome] + 8 tryptophan [lysosome] + 4 tyrosine [lysosome] + 24 valine [lysosome]
   Genes: CTSO

71. (arm) (arm_HMR_5284)
   apoA1 + 133 ATP + 133 H2O -> pmet_HMR_5284  (lysosome)
   Genes: CTSA or LGMN or CTSZ or CTSH or CTSC or CTSD or NAPSA or CTSL or CTSV or CTSK or CTSS or CTSB or TPP1 or CTSW or CTSF or CTSO

72. (No1) (HMR_5284No1)
   1.5632e-07 prot_P10619 [extracellular] + pmet_HMR_5284 [lysosome] -> 133 ADP [lysosome] + 23 alanine [lysosome] + 17 arginine [lysosome] + 5 asparagine [lysosome] + 16 aspartate [lysosome] + 30 glutamate [lysosome] + 19 glutamine [lysosome] + 11 glycine [lysosome] + 6 histidine [lysosome] + 41 leucine [lysosome] + 22 lysine [lysosome] + 4 methionine [lysosome] + 8 phenylalanine [lysosome] + 133 Pi [lysosome] + 10 proline [lysosome] + 16 serine [lysosome] + 12 threonine [lysosome] + 5 tryptophan [lysosome] + 7 tyrosine [lysosome] + 15 valine [lysosome]
   Genes: CTSA

73. (No2) (HMR_5284No2)
   6.0386e-06 prot_Q99538 [extracellular] + pmet_HMR_5284 [lysosome] -> 133 ADP [lysosome] + 23 alanine [lysosome] + 17 arginine [lysosome] + 5 asparagine [lysosome] + 16 aspartate [lysosome] + 30 glutamate [lysosome] + 19 glutamine [lysosome] + 11 glycine [lysosome] + 6 histidine [lysosome] + 41 leucine [lysosome] + 22 lysine [lysosome] + 4 methionine [lysosome] + 8 phenylalanine [lysosome] + 133 Pi [lysosome] + 10 proline [lysosome] + 16 serine [lysosome] + 12 threonine [lysosome] + 5 tryptophan [lysosome] + 7 tyrosine [lysosome] + 15 valine [lysosome]
   Genes: LGMN

74. (No3) (HMR_5284No3)
   4.5687e-05 prot_Q9UBR2 [extracellular] + pmet_HMR_5284 [lysosome] -> 133 ADP [lysosome] + 23 alanine [lysosome] + 17 arginine [lysosome] + 5 asparagine [lysosome] + 16 aspartate [lysosome] + 30 glutamate [lysosome] + 19 glutamine [lysosome] + 11 glycine [lysosome] + 6 histidine [lysosome] + 41 leucine [lysosome] + 22 lysine [lysosome] + 4 methionine [lysosome] + 8 phenylalanine [lysosome] + 133 Pi [lysosome] + 10 proline [lysosome] + 16 serine [lysosome] + 12 threonine [lysosome] + 5 tryptophan [lysosome] + 7 tyrosine [lysosome] + 15 valine [lysosome]
   Genes: CTSZ

75. (No4) (HMR_5284No4)
   0.00010979 prot_P09668 [extracellular] + pmet_HMR_5284 [lysosome] -> 133 ADP [lysosome] + 23 alanine [lysosome] + 17 arginine [lysosome] + 5 asparagine [lysosome] + 16 aspartate [lysosome] + 30 glutamate [lysosome] + 19 glutamine [lysosome] + 11 glycine [lysosome] + 6 histidine [lysosome] + 41 leucine [lysosome] + 22 lysine [lysosome] + 4 methionine [lysosome] + 8 phenylalanine [lysosome] + 133 Pi [lysosome] + 10 proline [lysosome] + 16 serine [lysosome] + 12 threonine [lysosome] + 5 tryptophan [lysosome] + 7 tyrosine [lysosome] + 15 valine [lysosome]
   Genes: CTSH

76. (No5) (HMR_5284No5)
   9.4805e-07 prot_P53634 [extracellular] + pmet_HMR_5284 [lysosome] -> 133 ADP [lysosome] + 23 alanine [lysosome] + 17 arginine [lysosome] + 5 asparagine [lysosome] + 16 aspartate [lysosome] + 30 glutamate [lysosome] + 19 glutamine [lysosome] + 11 glycine [lysosome] + 6 histidine [lysosome] + 41 leucine [lysosome] + 22 lysine [lysosome] + 4 methionine [lysosome] + 8 phenylalanine [lysosome] + 133 Pi [lysosome] + 10 proline [lysosome] + 16 serine [lysosome] + 12 threonine [lysosome] + 5 tryptophan [lysosome] + 7 tyrosine [lysosome] + 15 valine [lysosome]
   Genes: CTSC

77. (No6) (HMR_5284No6)
   8.8464e-06 prot_P07339 [extracellular] + pmet_HMR_5284 [lysosome] -> 133 ADP [lysosome] + 23 alanine [lysosome] + 17 arginine [lysosome] + 5 asparagine [lysosome] + 16 aspartate [lysosome] + 30 glutamate [lysosome] + 19 glutamine [lysosome] + 11 glycine [lysosome] + 6 histidine [lysosome] + 41 leucine [lysosome] + 22 lysine [lysosome] + 4 methionine [lysosome] + 8 phenylalanine [lysosome] + 133 Pi [lysosome] + 10 proline [lysosome] + 16 serine [lysosome] + 12 threonine [lysosome] + 5 tryptophan [lysosome] + 7 tyrosine [lysosome] + 15 valine [lysosome]
   Genes: CTSD

78. (No7) (HMR_5284No7)
   7.716e-07 prot_O96009 [extracellular] + pmet_HMR_5284 [lysosome] -> 133 ADP [lysosome] + 23 alanine [lysosome] + 17 arginine [lysosome] + 5 asparagine [lysosome] + 16 aspartate [lysosome] + 30 glutamate [lysosome] + 19 glutamine [lysosome] + 11 glycine [lysosome] + 6 histidine [lysosome] + 41 leucine [lysosome] + 22 lysine [lysosome] + 4 methionine [lysosome] + 8 phenylalanine [lysosome] + 133 Pi [lysosome] + 10 proline [lysosome] + 16 serine [lysosome] + 12 threonine [lysosome] + 5 tryptophan [lysosome] + 7 tyrosine [lysosome] + 15 valine [lysosome]
   Genes: NAPSA

79. (No8) (HMR_5284No8)
   5.5556e-06 prot_P07711 [extracellular] + pmet_HMR_5284 [lysosome] -> 133 ADP [lysosome] + 23 alanine [lysosome] + 17 arginine [lysosome] + 5 asparagine [lysosome] + 16 aspartate [lysosome] + 30 glutamate [lysosome] + 19 glutamine [lysosome] + 11 glycine [lysosome] + 6 histidine [lysosome] + 41 leucine [lysosome] + 22 lysine [lysosome] + 4 methionine [lysosome] + 8 phenylalanine [lysosome] + 133 Pi [lysosome] + 10 proline [lysosome] + 16 serine [lysosome] + 12 threonine [lysosome] + 5 tryptophan [lysosome] + 7 tyrosine [lysosome] + 15 valine [lysosome]
   Genes: CTSL

80. (No9) (HMR_5284No9)
   1.7806e-06 prot_O60911 [extracellular] + pmet_HMR_5284 [lysosome] -> 133 ADP [lysosome] + 23 alanine [lysosome] + 17 arginine [lysosome] + 5 asparagine [lysosome] + 16 aspartate [lysosome] + 30 glutamate [lysosome] + 19 glutamine [lysosome] + 11 glycine [lysosome] + 6 histidine [lysosome] + 41 leucine [lysosome] + 22 lysine [lysosome] + 4 methionine [lysosome] + 8 phenylalanine [lysosome] + 133 Pi [lysosome] + 10 proline [lysosome] + 16 serine [lysosome] + 12 threonine [lysosome] + 5 tryptophan [lysosome] + 7 tyrosine [lysosome] + 15 valine [lysosome]
   Genes: CTSV

81. (No10) (HMR_5284No10)
   3.0525e-06 prot_P43235 [extracellular] + pmet_HMR_5284 [lysosome] -> 133 ADP [lysosome] + 23 alanine [lysosome] + 17 arginine [lysosome] + 5 asparagine [lysosome] + 16 aspartate [lysosome] + 30 glutamate [lysosome] + 19 glutamine [lysosome] + 11 glycine [lysosome] + 6 histidine [lysosome] + 41 leucine [lysosome] + 22 lysine [lysosome] + 4 methionine [lysosome] + 8 phenylalanine [lysosome] + 133 Pi [lysosome] + 10 proline [lysosome] + 16 serine [lysosome] + 12 threonine [lysosome] + 5 tryptophan [lysosome] + 7 tyrosine [lysosome] + 15 valine [lysosome]
   Genes: CTSK

82. (No11) (HMR_5284No11)
   6.3131e-06 prot_P25774 [extracellular] + pmet_HMR_5284 [lysosome] -> 133 ADP [lysosome] + 23 alanine [lysosome] + 17 arginine [lysosome] + 5 asparagine [lysosome] + 16 aspartate [lysosome] + 30 glutamate [lysosome] + 19 glutamine [lysosome] + 11 glycine [lysosome] + 6 histidine [lysosome] + 41 leucine [lysosome] + 22 lysine [lysosome] + 4 methionine [lysosome] + 8 phenylalanine [lysosome] + 133 Pi [lysosome] + 10 proline [lysosome] + 16 serine [lysosome] + 12 threonine [lysosome] + 5 tryptophan [lysosome] + 7 tyrosine [lysosome] + 15 valine [lysosome]
   Genes: CTSS

83. (No12) (HMR_5284No12)
   7.6313e-07 prot_P07858 [extracellular] + pmet_HMR_5284 [lysosome] -> 133 ADP [lysosome] + 23 alanine [lysosome] + 17 arginine [lysosome] + 5 asparagine [lysosome] + 16 aspartate [lysosome] + 30 glutamate [lysosome] + 19 glutamine [lysosome] + 11 glycine [lysosome] + 6 histidine [lysosome] + 41 leucine [lysosome] + 22 lysine [lysosome] + 4 methionine [lysosome] + 8 phenylalanine [lysosome] + 133 Pi [lysosome] + 10 proline [lysosome] + 16 serine [lysosome] + 12 threonine [lysosome] + 5 tryptophan [lysosome] + 7 tyrosine [lysosome] + 15 valine [lysosome]
   Genes: CTSB

84. (No13) (HMR_5284No13)
   6.6677e-06 prot_O14773 [extracellular] + pmet_HMR_5284 [lysosome] -> 133 ADP [lysosome] + 23 alanine [lysosome] + 17 arginine [lysosome] + 5 asparagine [lysosome] + 16 aspartate [lysosome] + 30 glutamate [lysosome] + 19 glutamine [lysosome] + 11 glycine [lysosome] + 6 histidine [lysosome] + 41 leucine [lysosome] + 22 lysine [lysosome] + 4 methionine [lysosome] + 8 phenylalanine [lysosome] + 133 Pi [lysosome] + 10 proline [lysosome] + 16 serine [lysosome] + 12 threonine [lysosome] + 5 tryptophan [lysosome] + 7 tyrosine [lysosome] + 15 valine [lysosome]
   Genes: TPP1

85. (No14) (HMR_5284No14)
   7.6313e-07 prot_P56202 [extracellular] + pmet_HMR_5284 [lysosome] -> 133 ADP [lysosome] + 23 alanine [lysosome] + 17 arginine [lysosome] + 5 asparagine [lysosome] + 16 aspartate [lysosome] + 30 glutamate [lysosome] + 19 glutamine [lysosome] + 11 glycine [lysosome] + 6 histidine [lysosome] + 41 leucine [lysosome] + 22 lysine [lysosome] + 4 methionine [lysosome] + 8 phenylalanine [lysosome] + 133 Pi [lysosome] + 10 proline [lysosome] + 16 serine [lysosome] + 12 threonine [lysosome] + 5 tryptophan [lysosome] + 7 tyrosine [lysosome] + 15 valine [lysosome]
   Genes: CTSW

86. (No15) (HMR_5284No15)
   9.5785e-05 prot_Q9UBX1 [extracellular] + pmet_HMR_5284 [lysosome] -> 133 ADP [lysosome] + 23 alanine [lysosome] + 17 arginine [lysosome] + 5 asparagine [lysosome] + 16 aspartate [lysosome] + 30 glutamate [lysosome] + 19 glutamine [lysosome] + 11 glycine [lysosome] + 6 histidine [lysosome] + 41 leucine [lysosome] + 22 lysine [lysosome] + 4 methionine [lysosome] + 8 phenylalanine [lysosome] + 133 Pi [lysosome] + 10 proline [lysosome] + 16 serine [lysosome] + 12 threonine [lysosome] + 5 tryptophan [lysosome] + 7 tyrosine [lysosome] + 15 valine [lysosome]
   Genes: CTSF

87. (No16) (HMR_5284No16)
   7.6313e-07 prot_P43234 [extracellular] + pmet_HMR_5284 [lysosome] -> 133 ADP [lysosome] + 23 alanine [lysosome] + 17 arginine [lysosome] + 5 asparagine [lysosome] + 16 aspartate [lysosome] + 30 glutamate [lysosome] + 19 glutamine [lysosome] + 11 glycine [lysosome] + 6 histidine [lysosome] + 41 leucine [lysosome] + 22 lysine [lysosome] + 4 methionine [lysosome] + 8 phenylalanine [lysosome] + 133 Pi [lysosome] + 10 proline [lysosome] + 16 serine [lysosome] + 12 threonine [lysosome] + 5 tryptophan [lysosome] + 7 tyrosine [lysosome] + 15 valine [lysosome]
   Genes: CTSO

88. (arm) (arm_HMR_5288)
   175 ATP + glycogenin + 175 H2O -> pmet_HMR_5288  (cytosol)
   Genes: HACD1 or HACD2

89. (No1) (HMR_5288No1)
   pmet_HMR_5288 [cytosol] + 6.6138e-11 prot_B0YJ81 [extracellular] -> 175 ADP [cytosol] + 22 alanine [cytosol] + 12 arginine [cytosol] + 12 asparagine [cytosol] + 26 aspartate [cytosol] + 6 cysteine [cytosol] + 15 glutamate [cytosol] + 14 glutamine [cytosol] + 18 glycine [cytosol] + 9 histidine [cytosol] + 12 isoleucine [cytosol] + 39 leucine [cytosol] + 18 lysine [cytosol] + 8 methionine [cytosol] + 20 phenylalanine [cytosol] + 175 Pi [cytosol] + 15 proline [cytosol] + 31 serine [cytosol] + 25 threonine [cytosol] + 7 tryptophan [cytosol] + 13 tyrosine [cytosol] + 28 valine [cytosol]
   Genes: HACD1

90. (No2) (HMR_5288No2)
   pmet_HMR_5288 [cytosol] + 6.6138e-11 prot_Q6Y1H2 [extracellular] -> 175 ADP [cytosol] + 22 alanine [cytosol] + 12 arginine [cytosol] + 12 asparagine [cytosol] + 26 aspartate [cytosol] + 6 cysteine [cytosol] + 15 glutamate [cytosol] + 14 glutamine [cytosol] + 18 glycine [cytosol] + 9 histidine [cytosol] + 12 isoleucine [cytosol] + 39 leucine [cytosol] + 18 lysine [cytosol] + 8 methionine [cytosol] + 20 phenylalanine [cytosol] + 175 Pi [cytosol] + 15 proline [cytosol] + 31 serine [cytosol] + 25 threonine [cytosol] + 7 tryptophan [cytosol] + 13 tyrosine [cytosol] + 28 valine [cytosol]
   Genes: HACD2